Fatty Acid Metabolism in Limosilactobacillus reuteri
Subsystem of Lreu_draft_3 (Lactobacillus_reuteri_MM41A_GEM), a genome-scale metabolic model of Limosilactobacillus reuteri. It holds 3 reactions and 1 gene.
The model file names no subsystems; reactions are grouped by the subsystem or pathway that their identifiers have in BiGG, VMH, KEGG or MetaCyc, so a group may be only a fragment of its pathway.

1. fatty-acyl-ACP hydrolase (FA180ACPH), EC 3.1.2.14
   H2O + Octadecanoyl-ACP (n-C18:0ACP) <=> Acyl carrier protein + H+ + octadecanoate (n-C18:0)  (cytosol)
   Genes: MBLCLPDI_00364

2. fatty-acyl-ACP hydrolase (FA181ACPH), EC 3.1.2.14
   H2O + Cis-octadec-11-enoyl-[acyl-carrier protein] (n-C18:1) <=> Acyl carrier protein + H+ + octadecenoate (n-C18:1)  (cytosol)
   Genes: MBLCLPDI_00364

3. fatty-acyl-ACP hydrolase (FA182ACPH)
   H2O + Octadecynoyl-ACP (n-C18:2ACP) <=> Acyl carrier protein + H+ + octadecynoate (n-C18:2)  (cytosol)
   Genes: MBLCLPDI_00364